Cardiolipin Biosynthesis CL(18:1(9Z)/18:3(9Z,12Z,15Z)/20:0/20:3(8Z,11Z,14Z)) (SMP0084957, PW085975)

Organism: Caenorhabditis elegans
Category: Metabolic

Summary:
Cardiolipin (CL) is an important component of the inner mitochondrial membrane where it constitutes about 20% of the total lipid composition. It is essential for the optimal function of numerous enzymes that are involved in mitochondrial energy metabolism (Wikipedia). Cardiolipin biosynthesis occurs mainly in the mitochondria, but there also exists an alternative synthesis route for CDP-diacylglycerol that takes place in the endoplasmic reticulum. This second route may supplement this pathway. All membrane-localized enzymes are coloured dark green in the image. First, dihydroxyacetone phosphate (or glycerone phosphate) from glycolysis is used by the cytosolic enzyme glycerol-3-phosphate dehydrogenase [NAD(+)] to synthesize sn-glycerol 3-phosphate. Second, the mitochondrial outer membrane enzyme glycerol-3-phosphate acyltransferase esterifies an acyl-group to the sn-1 position of sn-glycerol 3-phosphate to form 1-acyl-sn-glycerol 3-phosphate (lysophosphatidic acid or LPA). Third, the enzyme 1-acyl-sn-glycerol-3-phosphate acyltransferase converts LPA into phosphatidic acid (PA or 1,2-diacyl-sn-glycerol 3-phosphate) by esterifying an acyl-group to the sn-2 position of the glycerol backbone. PA is then transferred to the inner mitochondrial membrane to continue cardiolipin synthesis. Fourth, magnesium-dependent phosphatidate cytidylyltransferase catalyzes the conversion of PA into CDP-diacylglycerol. Fifth, CDP-diacylglycerol--glycerol-3-phosphate 3-phosphatidyltransferase synthesizes phosphatidylglycerophosphate (PGP). Sixth, phosphatidylglycerophosphatase and protein-tyrosine phosphatase dephosphorylates PGP to form phosphatidylglycerol (PG). Last, cardiolipin synthase catalyzes the synthesis of cardiolipin by transferring a phosphatidyl group from a second CDP-diacylglycerol to PG.

Reactions:
1. NADH + Dihydroxyacetone phosphate + Hydrogen Ion => NAD + Glycerol 3-phosphate; enzyme: Glycerol-3-phosphate dehydrogenase [NAD(+)], cytoplasmic (gpdh-2)
2. Oleoyl-CoA + Glycerol 3-phosphate => Coenzyme A + LPA(18:1(9Z)/0:0); enzyme: Probable glycerol-3-phosphate acyltransferase, mitochondrial (acl-6)
3. LPA(18:1(9Z)/0:0) + alpha-Linolenoyl-CoA => Coenzyme A + PA(18:1(9Z)/18:3(9Z,12Z,15Z)); enzyme: Putative 1-acyl-sn-glycerol-3-phosphate acyltransferase acl-1 (acl-1)
4. Transport: PA(18:1(9Z)/18:3(9Z,12Z,15Z)) [Mitochondrial Outer Membrane] => PA(18:1(9Z)/18:3(9Z,12Z,15Z)) [Mitochondrial Inner Membrane]
5. Cytidine triphosphate + PA(18:1(9Z)/18:3(9Z,12Z,15Z)) => CDP-DG(18:1(9Z)/18:3(9Z,12Z,15Z)) + Pyrophosphate; enzyme: Phosphatidate cytidylyltransferase (cdgs-1); EC 2.7.7.41
6. CDP-DG(18:1(9Z)/18:3(9Z,12Z,15Z)) + Glycerol 3-phosphate => Cytidine monophosphate + PGP(18:1(9Z)/18:3(9Z,12Z,15Z)); enzyme: CDP-diacylglycerol--glycerol-3-phosphate 3-phosphatidyltransferase (pgs-1); EC 2.7.8.5
7. Water + PGP(18:1(9Z)/18:3(9Z,12Z,15Z)) => PG(18:1(9Z)/18:3(9Z,12Z,15Z)) + Phosphate; enzyme: Uncharacterized protein (F13D11.3)
8. PG(18:1(9Z)/18:3(9Z,12Z,15Z)) + CDP-DG(20:0/20:3(8Z,11Z,14Z)) => Cytidine monophosphate + CL(18:1(9Z)/18:3(9Z,12Z,15Z)/20:0/20:3(8Z,11Z,14Z)); enzyme: Probable cardiolipin synthase (CMP-forming) (crls-1)

Linked pathways:
Glycolysis via Dihydroxyacetone phosphate

Proteins:
Probable glycerol-3-phosphate dehydrogenase 2 (gpdh-2, P34517); Probable cardiolipin synthase (CMP-forming) (crls-1, O01916); Uncharacterized protein (F13D11.3, Q19388); CDP-diacylglycerol--glycerol-3-phosphate 3-phosphatidyltransferase (pgs-1, Q9BL79); Phosphatidate cytidylyltransferase (cdgs-1, P53439); Putative 1-acyl-sn-glycerol-3-phosphate acyltransferase acl-1 (acl-1, Q93841); Probable glycerol-3-phosphate acyltransferase, mitochondrial (acl-6, Q22949)

Metabolites:
CDP-DG(18:1(9Z)/18:3(9Z,12Z,15Z)); CDP-DG(20:0/20:3(8Z,11Z,14Z)); CL(18:1(9Z)/18:3(9Z,12Z,15Z)/20:0/20:3(8Z,11Z,14Z)); Coenzyme A; Cytidine monophosphate; Cytidine triphosphate; Dihydroxyacetone phosphate; Glycerol 3-phosphate; Hydrogen Ion; LPA(18:1(9Z)/0:0); NAD; NADH; Oleoyl-CoA; PA(18:1(9Z)/18:3(9Z,12Z,15Z)); PG(18:1(9Z)/18:3(9Z,12Z,15Z)); PGP(18:1(9Z)/18:3(9Z,12Z,15Z)); Phosphate; Pyrophosphate; Water; alpha-Linolenoyl-CoA